One subsystem of KBase model GCF_001688625.2, a genome-scale metabolic model of Flavonifractor plautii: 20 reactions and 15 genes.
The model file names no subsystems; reactions are grouped by the subsystem or pathway that their identifiers have in BiGG, VMH, KEGG or MetaCyc, so a group may be only a fragment of its pathway.

1. biotin-carboxyl-carrier-protein:carbon-dioxide ligase (ADP-forming), EC 6.3.4.14
   ATP + H2CO3 + Holo-[carboxylase] <=> ADP + Phosphate + H+ + Carboxybiotin-carboxyl-carrier protein  (cytosol)
   Genes: A4U99_RS17120 and A4U99_RS12085 and A4U99_RS12090

2. [Acyl-carrier-protein] acetyltransferase
   CoA + H+ + hexadecanoyl-acp <=> Palmitoyl-CoA + ACP  (cytosol)
   Genes: A4U99_RS12115

3. Malonyl-CoA:[acyl-carrier-protein] S-malonyltransferase, EC 2.3.1.39, 2.3.1.85, 2.3.1.86
   H+ + Malonyl-CoA + ACP <=> CoA + Malonyl-acyl-carrierprotein-  (cytosol)
   Genes: A4U99_RS12115

4. butyryl-[acyl-carrier protein]:malonyl-[acyl-carrier-protein] C-acyltransferase (decarboxylating), EC 2.3.1.179, 2.3.1.180, 2.3.1.41
   Butyryl-ACP + Malonyl-acyl-carrierprotein- => CO2 + 3-Oxohexanoyl-[acp] + ACP  (cytosol)
   Genes: A4U99_RS12125 and A4U99_RS12105

5. (3R)-3-Hydroxyhexanoyl-[acyl-carrier-protein]:NADP+ oxidoreductase, EC 1.1.1.100, 2.3.1.85, 2.3.1.86
   NADP + D-3-Hydroxyhexanoyl-[acp] <=> NADPH + 3-Oxohexanoyl-[acp]  (cytosol)
   Genes: A4U99_RS00555 and A4U99_RS14040 and A4U99_RS18035 and A4U99_RS13965 and A4U99_RS18520 and A4U99_RS14035 and A4U99_RS12120 and A4U99_RS06995

6. acetyl-CoA:[acyl-carrier-protein] S-acetyltransferase, EC 2.3.1.179, 2.3.1.180, 2.3.1.38
   Acetyl-CoA + ACP <=> CoA + Acetyl-ACP  (cytosol)
   Genes: A4U99_RS12125 and A4U99_RS12105

7. Acyl-[acyl-carrier-protein]:malonyl-[acyl-carrier-protein] C-acyltransferase (decarboxylating), EC 2.3.1.179, 2.3.1.180, 2.3.1.41
   Malonyl-acyl-carrierprotein- + Acetyl-ACP => CO2 + Acetoacetyl-ACP + ACP  (cytosol)
   Genes: A4U99_RS12125 and A4U99_RS12105

8. (3R)-3-Hydroxybutanoyl-[acyl-carrier protein]:NADP+ oxidoreductase, EC 1.1.1.100, 2.3.1.85, 2.3.1.86
   NADP + (R)-3-Hydroxybutanoyl-[acyl-carrier protein] <=> NADPH + Acetoacetyl-ACP  (cytosol)
   Genes: A4U99_RS00555 and A4U99_RS14040 and A4U99_RS18035 and A4U99_RS13965 and A4U99_RS18520 and A4U99_RS14035 and A4U99_RS12120 and A4U99_RS06995

9. hexanoyl-[acyl-carrier protein]:malonyl-[acyl-carrier-protein] C-acyltransferase (decarboxylating), EC 2.3.1.179, 2.3.1.180, 2.3.1.41
   H+ + Hexanoyl-ACP + Malonyl-acyl-carrierprotein- => CO2 + 3-oxooctanoyl-acp + ACP  (cytosol)
   Genes: A4U99_RS12125 and A4U99_RS12105

10. (3R)-3-Hydroxyoctanoyl-[acyl-carrier-protein]:NADP+ oxidoreductase, EC 1.1.1.100, 2.3.1.85, 2.3.1.86
   NADP + (R)-3-Hydroxyoctanoyl-[acyl-carrier protein] <=> NADPH + H+ + 3-oxooctanoyl-acp  (cytosol)
   Genes: A4U99_RS00555 and A4U99_RS14040 and A4U99_RS18035 and A4U99_RS13965 and A4U99_RS18520 and A4U99_RS14035 and A4U99_RS12120 and A4U99_RS06995

11. Decanoyl-[acyl-carrier protein]:malonyl-[acyl-carrier-protein] C-acyltransferase (decarboxylating), EC 2.3.1.179, 2.3.1.180, 2.3.1.41
   Decanoyl-ACP + Malonyl-acyl-carrierprotein- => CO2 + 3-oxododecanoyl-acp + ACP  (cytosol)
   Genes: A4U99_RS12125 and A4U99_RS12105

12. (3R)-3-Hydroxydodecanoyl-[acyl-carrier-protein]:NADP+ oxidoreductase, EC 1.1.1.100, 2.3.1.85, 2.3.1.86
   NADP + D-3-Hydroxydodecanoyl-[acp] <=> NADPH + 3-oxododecanoyl-acp  (cytosol)
   Genes: A4U99_RS00555 and A4U99_RS14040 and A4U99_RS18035 and A4U99_RS13965 and A4U99_RS18520 and A4U99_RS14035 and A4U99_RS12120 and A4U99_RS06995

13. dodecanoyl-[acyl-carrier-protein]:malonyl-[acyl-carrier-protein] C-acyltransferase (decarboxylating), EC 2.3.1.179, 2.3.1.180, 2.3.1.41
   Dodecanoyl-ACP + Malonyl-acyl-carrierprotein- => CO2 + 3-oxotetradecanoyl-acp + ACP  (cytosol)
   Genes: A4U99_RS12125 and A4U99_RS12105

14. (3R)-3-Hydroxytetradecanoyl-[acyl-carrier-protein]:NADP+ oxidoreductase, EC 1.1.1.100, 2.3.1.85, 2.3.1.86
   NADP + HMA <=> NADPH + 3-oxotetradecanoyl-acp  (cytosol)
   Genes: A4U99_RS00555 and A4U99_RS14040 and A4U99_RS18035 and A4U99_RS13965 and A4U99_RS18520 and A4U99_RS14035 and A4U99_RS12120 and A4U99_RS06995

15. Tetradecanoyl-[acyl-carrier protein]:malonyl-[acyl-carrier-protein] C-acyltransferase (decarboxylating), EC 2.3.1.179, 2.3.1.180, 2.3.1.41
   Myristoyl-ACP + Malonyl-acyl-carrierprotein- => CO2 + 3-oxohexadecanoyl-acp + ACP  (cytosol)
   Genes: A4U99_RS12125 and A4U99_RS12105

16. (3R)-3-Hydroxypalmitoyl-[acyl-carrier-protein]:NADP+ oxidoreductase, EC 1.1.1.100, 2.3.1.85, 2.3.1.86
   NADP + R-3-hydroxypalmitoyl-acyl-carrierprotein- <=> NADPH + 3-oxohexadecanoyl-acp  (cytosol)
   Genes: A4U99_RS00555 and A4U99_RS14040 and A4U99_RS18035 and A4U99_RS13965 and A4U99_RS18520 and A4U99_RS14035 and A4U99_RS12120 and A4U99_RS06995

17. Octanoyl-[acyl-carrier protein]:malonyl-[acyl-carrier-protein] C-acyltransferase (decarboxylating), EC 2.3.1.179, 2.3.1.180, 2.3.1.41
   Octanoyl-ACP + Malonyl-acyl-carrierprotein- => CO2 + 3-oxodecanoyl-acp + ACP  (cytosol)
   Genes: A4U99_RS12125 and A4U99_RS12105

18. (3R)-3-Hydroxydecanoyl-[acyl-carrier-protein]:NADP+ oxidoreductase, EC 1.1.1.100, 2.3.1.85, 2.3.1.86
   NADP + (R)-3-Hydroxydecanoyl-[acyl-carrier protein] <=> NADPH + H+ + 3-oxodecanoyl-acp  (cytosol)
   Genes: A4U99_RS00555 and A4U99_RS14040 and A4U99_RS18035 and A4U99_RS13965 and A4U99_RS18520 and A4U99_RS14035 and A4U99_RS12120 and A4U99_RS06995

19. fatty-acid--CoA ligase (hexadecenoate), peroxisomal
   ATP + CoA + hexadecenoate => PPi + AMP + Hexadecenoyl-CoA  (cytosol)
   Genes: A4U99_RS00530

20. Palmitate:CoA ligase (AMP-forming), EC 6.2.1.3
   ATP + CoA + Palmitate => PPi + AMP + H+ + Palmitoyl-CoA  (cytosol)
   Genes: A4U99_RS00530

Subsystem: Fatty acid biosynthesis